Fatty acid biosynthesis in Yarrowia lipolytica
Subsystem of v4.1.2 (JBiaggi/GECKO), a genome-scale metabolic model of Yarrowia lipolytica. It holds 65 reactions and 15 genes.

1. acetyl-Coa carboxylase, EC 6.3.4.14, 6.4.1.2
   2.31741 prot_Q6CC91 [cytoplasm] + acetyl-CoA [mitochondrion] + ATP [mitochondrion] + bicarbonate [mitochondrion] => ADP [mitochondrion] + H+ [mitochondrion] + malonyl-CoA [mitochondrion] + phosphate [mitochondrion]
   Genes: YALI0C11407g
   Evidence: PMID 14761959
   Note: Reaction included due to bidirectional BLAST with S. cerevisiae gene, added by getModelFromHomology

2. malonyl-CoA-ACP transacylase, EC 2.3.1.39
   0.390526 prot_Q6BZV1 [cytoplasm] + 0.107641 prot_Q6C926 [cytoplasm] + 0.368364 prot_Q6CBE4 [cytoplasm] + 0.311795 prot_Q6CGI2 [cytoplasm] + malonyl-CoA [mitochondrion] + ACP1 [mitochondrion] => carboxyacetyl-ACP [mitochondrion] + coenzyme A [mitochondrion]
   Genes: YALI0F30679g and YALI0A19096g and YALI0C19624g and YALI0D14850g
   Evidence: PMID 15387819
   Note: Reaction curated in iYali4.0

3. malonyl-CoA-ACP transacylase (reversible), EC 2.3.1.39
   0.177422 prot_Q6BZV1 [cytoplasm] + 0.0489032 prot_Q6C926 [cytoplasm] + 0.167354 prot_Q6CBE4 [cytoplasm] + 0.141653 prot_Q6CGI2 [cytoplasm] + carboxyacetyl-ACP [mitochondrion] + coenzyme A [mitochondrion] => malonyl-CoA [mitochondrion] + ACP1 [mitochondrion]
   Genes: YALI0F30679g and YALI0A19096g and YALI0C19624g and YALI0D14850g
   Evidence: PMID 15387819
   Note: Reaction curated in iYali4.0

4. malonyl-CoA-ACP transacylase, EC 2.3.1.39
   0.0751472 prot_Q6BZY3 [cytoplasm] + 0.0922972 prot_Q6C5F2 [cytoplasm] + 0.0400806 prot_Q6C7X2 [cytoplasm] + malonyl-CoA [mitochondrion] + ACP1 [mitochondrion] => carboxyacetyl-ACP [mitochondrion] + coenzyme A [mitochondrion]
   Genes: YALI0D24629g and YALI0F29975g and YALI0E18590g
   Evidence: PMID 15387819
   Note: Reaction curated in iYali4.0

5. malonyl-CoA-ACP transacylase (reversible), EC 2.3.1.39
   0.33431 prot_Q6BZY3 [cytoplasm] + 0.410606 prot_Q6C5F2 [cytoplasm] + 0.178308 prot_Q6C7X2 [cytoplasm] + carboxyacetyl-ACP [mitochondrion] + coenzyme A [mitochondrion] => malonyl-CoA [mitochondrion] + ACP1 [mitochondrion]
   Genes: YALI0D24629g and YALI0F29975g and YALI0E18590g
   Evidence: PMID 15387819
   Note: Reaction curated in iYali4.0

6. B-ketoacyl-ACP synthase (acetoacetyl-ACP), EC 2.3.1.41
   258.186 prot_Q6BZV1 [cytoplasm] + 71.1643 prot_Q6C926 [cytoplasm] + acetyl-ACP [mitochondrion] + carboxyacetyl-ACP [mitochondrion] + H+ [mitochondrion] => carbon dioxide [mitochondrion] + ACP1 [mitochondrion] + acetoacetyl-ACP [mitochondrion]
   Genes: YALI0F30679g and YALI0D14850g
   Evidence: PMID 8412701
   Note: Reaction included due to orthology and bidirectional BLAST with S. cerevisiae gene, added by getModelFromHomology, manual curated grRules

7. 3-oxoacyl-ACP reductase (3-hydroxybutanoyl-ACP), EC 1.1.1.100
   0.0682009 prot_Q6CBC8 [cytoplasm] + H+ [mitochondrion] + NADPH [mitochondrion] + acetoacetyl-ACP [mitochondrion] => NADP(+) [mitochondrion] + 3-hydroxybutanoyl-ACP [mitochondrion]
   Genes: YALI0C19965g
   Evidence: PMID 9388293
   Note: Reaction included due to orthology with S. cerevisiae gene, added by getModelFromHomology

8. 3-oxoacyl-ACP reductase (3-hydroxybutanoyl-ACP), EC 1.1.1.100
   0.0621702 prot_Q6CA49 [cytoplasm] + H+ [mitochondrion] + NADPH [mitochondrion] + acetoacetyl-ACP [mitochondrion] => NADP(+) [mitochondrion] + 3-hydroxybutanoyl-ACP [mitochondrion]
   Genes: YALI0D05929g
   Evidence: PMID 9388293
   Note: Reaction included due to orthology with S. cerevisiae gene, added by getModelFromHomology

9. 3-oxoacyl-ACP reductase (3-hydroxybutanoyl-ACP), EC 1.1.1.100
   0.0639551 prot_Q6BZY3 [cytoplasm] + H+ [mitochondrion] + NADPH [mitochondrion] + acetoacetyl-ACP [mitochondrion] => NADP(+) [mitochondrion] + 3-hydroxybutanoyl-ACP [mitochondrion]
   Genes: YALI0F29975g
   Evidence: PMID 9388293
   Note: Reaction included due to orthology with S. cerevisiae gene, added by getModelFromHomology

10. B-ketoacyl-ACP synthase (acetoacetyl-ACP), EC 2.3.1.41
   258.186 prot_Q6BZV1 [cytoplasm] + 85.2778 prot_Q6C7X2 [cytoplasm] + acetyl-ACP [mitochondrion] + carboxyacetyl-ACP [mitochondrion] + H+ [mitochondrion] => carbon dioxide [mitochondrion] + ACP1 [mitochondrion] + acetoacetyl-ACP [mitochondrion]
   Genes: YALI0F30679g and YALI0D24629g
   Evidence: PMID 8412701
   Note: Reaction included due to orthology and bidirectional BLAST with S. cerevisiae gene, added by getModelFromHomology, manual curated grRules

11. B-ketoacyl-ACP synthase (3-oxo-hexanoyl-ACP), EC 2.3.1.41
   258.186 prot_Q6BZV1 [cytoplasm] + 71.1643 prot_Q6C926 [cytoplasm] + carboxyacetyl-ACP [mitochondrion] + H+ [mitochondrion] + butanoyl-ACP [mitochondrion] => carbon dioxide [mitochondrion] + ACP1 [mitochondrion] + 3-oxo-hexanoyl-ACP [mitochondrion]
   Genes: YALI0F30679g and YALI0D14850g
   Evidence: PMID 8412701
   Note: Reaction included due to orthology and bidirectional BLAST with S. cerevisiae gene, added by getModelFromHomology, manual curated grRules

12. 3-oxoacyl-ACP reductase (3-hydroxyhexanoyl-ACP), EC 1.1.1.100
   0.0682009 prot_Q6CBC8 [cytoplasm] + H+ [mitochondrion] + NADPH [mitochondrion] + 3-oxo-hexanoyl-ACP [mitochondrion] => NADP(+) [mitochondrion] + 3-hydroxyhexanoyl-ACP [mitochondrion]
   Genes: YALI0C19965g
   Evidence: PMID 9388293
   Note: Reaction included due to orthology with S. cerevisiae gene, added by getModelFromHomology

13. 3-oxoacyl-ACP reductase (3-hydroxyhexanoyl-ACP), EC 1.1.1.100
   0.0621702 prot_Q6CA49 [cytoplasm] + H+ [mitochondrion] + NADPH [mitochondrion] + 3-oxo-hexanoyl-ACP [mitochondrion] => NADP(+) [mitochondrion] + 3-hydroxyhexanoyl-ACP [mitochondrion]
   Genes: YALI0D05929g
   Evidence: PMID 9388293
   Note: Reaction included due to orthology with S. cerevisiae gene, added by getModelFromHomology

14. 3-oxoacyl-ACP reductase (3-hydroxyhexanoyl-ACP), EC 1.1.1.100
   0.0639551 prot_Q6BZY3 [cytoplasm] + H+ [mitochondrion] + NADPH [mitochondrion] + 3-oxo-hexanoyl-ACP [mitochondrion] => NADP(+) [mitochondrion] + 3-hydroxyhexanoyl-ACP [mitochondrion]
   Genes: YALI0F29975g
   Evidence: PMID 9388293
   Note: Reaction included due to orthology with S. cerevisiae gene, added by getModelFromHomology

15. B-ketoacyl-ACP synthase (3-oxo-hexanoyl-ACP), EC 2.3.1.41
   258.186 prot_Q6BZV1 [cytoplasm] + 85.2778 prot_Q6C7X2 [cytoplasm] + carboxyacetyl-ACP [mitochondrion] + H+ [mitochondrion] + butanoyl-ACP [mitochondrion] => carbon dioxide [mitochondrion] + ACP1 [mitochondrion] + 3-oxo-hexanoyl-ACP [mitochondrion]
   Genes: YALI0F30679g and YALI0D24629g
   Evidence: PMID 8412701
   Note: Reaction included due to orthology and bidirectional BLAST with S. cerevisiae gene, added by getModelFromHomology, manual curated grRules

16. B-ketoacyl-ACP synthase (3-oxo-octanoyl-ACP), EC 2.3.1.41
   258.186 prot_Q6BZV1 [cytoplasm] + 71.1643 prot_Q6C926 [cytoplasm] + carboxyacetyl-ACP [mitochondrion] + H+ [mitochondrion] + hexanoyl-ACP [mitochondrion] => carbon dioxide [mitochondrion] + ACP1 [mitochondrion] + 3-oxo-octanoyl-ACP [mitochondrion]
   Genes: YALI0F30679g and YALI0D14850g
   Evidence: PMID 8412701
   Note: Reaction included due to orthology and bidirectional BLAST with S. cerevisiae gene, added by getModelFromHomology, manual curated grRules

17. 3-oxoacyl-ACP reductase (3-hydroxyoctanoyl-ACP), EC 1.1.1.100
   0.0682009 prot_Q6CBC8 [cytoplasm] + H+ [mitochondrion] + NADPH [mitochondrion] + 3-oxo-octanoyl-ACP [mitochondrion] => NADP(+) [mitochondrion] + 3-hydroxyoctanoyl-ACP [mitochondrion]
   Genes: YALI0C19965g
   Evidence: PMID 9388293
   Note: Reaction included due to orthology with S. cerevisiae gene, added by getModelFromHomology

18. 3-oxoacyl-ACP reductase (3-hydroxyoctanoyl-ACP), EC 1.1.1.100
   0.0621702 prot_Q6CA49 [cytoplasm] + H+ [mitochondrion] + NADPH [mitochondrion] + 3-oxo-octanoyl-ACP [mitochondrion] => NADP(+) [mitochondrion] + 3-hydroxyoctanoyl-ACP [mitochondrion]
   Genes: YALI0D05929g
   Evidence: PMID 9388293
   Note: Reaction included due to orthology with S. cerevisiae gene, added by getModelFromHomology

19. 3-oxoacyl-ACP reductase (3-hydroxyoctanoyl-ACP), EC 1.1.1.100
   0.0639551 prot_Q6BZY3 [cytoplasm] + H+ [mitochondrion] + NADPH [mitochondrion] + 3-oxo-octanoyl-ACP [mitochondrion] => NADP(+) [mitochondrion] + 3-hydroxyoctanoyl-ACP [mitochondrion]
   Genes: YALI0F29975g
   Evidence: PMID 9388293
   Note: Reaction included due to orthology with S. cerevisiae gene, added by getModelFromHomology

20. B-ketoacyl-ACP synthase (3-oxo-octanoyl-ACP), EC 2.3.1.41
   258.186 prot_Q6BZV1 [cytoplasm] + 85.2778 prot_Q6C7X2 [cytoplasm] + carboxyacetyl-ACP [mitochondrion] + H+ [mitochondrion] + hexanoyl-ACP [mitochondrion] => carbon dioxide [mitochondrion] + ACP1 [mitochondrion] + 3-oxo-octanoyl-ACP [mitochondrion]
   Genes: YALI0F30679g and YALI0D24629g
   Evidence: PMID 8412701
   Note: Reaction included due to orthology and bidirectional BLAST with S. cerevisiae gene, added by getModelFromHomology, manual curated grRules

21. acetyl-CoA carboxylase, reaction, EC 6.3.4.14
   5.19298e-05 prot_Q6C416 + 0.000193762 prot_Q6CC91 + acetyl-CoA + ATP + bicarbonate => ADP + H+ + malonyl-CoA + phosphate  (cytoplasm)
   Genes: YALI0E30591g and YALI0C11407g
   Note: Reaction included due to orthology and bidirectional BLAST with S. cerevisiae gene, added by getModelFromHomology

22. fatty-acyl-CoA synthase (n-C16:0CoA), EC 2.3.1.86
   6.42353 prot_P34229 + 5.59487 prot_Q6CE16 + acetyl-CoA + 21 H+ + 7 malonyl-CoA + 14 NADPH => 7 carbon dioxide + 7 coenzyme A + 7 H2O + 14 NADP(+) + palmitoyl-CoA  (cytoplasm)
   Genes: YALI0B15059g and YALI0B19382g
   Evidence: PMID 22345606
   Note: Reaction included due to orthology and bidirectional BLAST with S. cerevisiae gene, added by getModelFromHomology

23. fatty-acyl-CoA synthase (n-C18:0CoA), EC 2.3.1.86
   6.42353 prot_P34229 + 5.59487 prot_Q6CE16 + acetyl-CoA + 24 H+ + 8 malonyl-CoA + 16 NADPH => 8 carbon dioxide + 8 coenzyme A + 8 H2O + 16 NADP(+) + stearoyl-CoA  (cytoplasm)
   Genes: YALI0B15059g and YALI0B19382g
   Evidence: PMID 22345606
   Note: Reaction included due to orthology and bidirectional BLAST with S. cerevisiae gene, added by getModelFromHomology

24. fatty-acid--CoA ligase (decanoate), EC 6.2.1.3
   29.5421 prot_Q6C5Q8 [cytoplasm] + ATP [peroxisome] + coenzyme A [peroxisome] + decanoate [peroxisome] => AMP [peroxisome] + decanoyl-CoA [peroxisome] + diphosphate [peroxisome]
   Genes: YALI0E16016g
   Note: Reaction included due to orthology with S. cerevisiae gene

25. fatty-acid--CoA ligase (decanoate) (reversible), EC 6.2.1.3
   27.2222 prot_Q6C5Q8 [cytoplasm] + AMP [peroxisome] + decanoyl-CoA [peroxisome] + diphosphate [peroxisome] => ATP [peroxisome] + coenzyme A [peroxisome] + decanoate [peroxisome]
   Genes: YALI0E16016g
   Note: Reaction included due to orthology with S. cerevisiae gene

26. fatty-acid--CoA ligase (dodecanoate), EC 6.2.1.3
   29.1961 prot_Q6C5Q8 [cytoplasm] + ATP [peroxisome] + coenzyme A [peroxisome] + laurate [peroxisome] => AMP [peroxisome] + diphosphate [peroxisome] + lauroyl-CoA [peroxisome]
   Genes: YALI0E16016g
   Note: Reaction included due to orthology with S. cerevisiae gene

27. fatty-acid--CoA ligase (dodecanoate) (reversible), EC 6.2.1.3
   27.4004 prot_Q6C5Q8 [cytoplasm] + AMP [peroxisome] + diphosphate [peroxisome] + lauroyl-CoA [peroxisome] => ATP [peroxisome] + coenzyme A [peroxisome] + laurate [peroxisome]
   Genes: YALI0E16016g
   Note: Reaction included due to orthology with S. cerevisiae gene

28. fatty-acid--CoA ligase (hexadecanoate), EC 6.2.1.3
   30.8612 prot_Q6C5Q8 [cytoplasm] + ATP [peroxisome] + coenzyme A [peroxisome] + palmitate [peroxisome] => AMP [peroxisome] + diphosphate [peroxisome] + palmitoyl-CoA [peroxisome]
   Genes: YALI0E16016g
   Note: Reaction included due to orthology with S. cerevisiae gene

29. fatty-acid--CoA ligase (hexadecanoate) (reversible), EC 6.2.1.3
   27.7119 prot_Q6C5Q8 [cytoplasm] + AMP [peroxisome] + diphosphate [peroxisome] + palmitoyl-CoA [peroxisome] => ATP [peroxisome] + coenzyme A [peroxisome] + palmitate [peroxisome]
   Genes: YALI0E16016g
   Note: Reaction included due to orthology with S. cerevisiae gene

30. fatty-acid--CoA ligase (octanoate), EC 6.2.1.3
   29.495 prot_Q6C5Q8 [cytoplasm] + ATP [peroxisome] + coenzyme A [peroxisome] + octanoate [peroxisome] => AMP [peroxisome] + diphosphate [peroxisome] + octanoyl-CoA [peroxisome]
   Genes: YALI0E16016g
   Note: Reaction included due to orthology with S. cerevisiae gene

31. fatty-acid--CoA ligase (octanoate) (reversible), EC 6.2.1.3
   27.0233 prot_Q6C5Q8 [cytoplasm] + AMP [peroxisome] + diphosphate [peroxisome] + octanoyl-CoA [peroxisome] => ATP [peroxisome] + coenzyme A [peroxisome] + octanoate [peroxisome]
   Genes: YALI0E16016g
   Note: Reaction included due to orthology with S. cerevisiae gene

32. fatty-acid--CoA ligase (tetradecanoate), EC 6.2.1.3
   31.7443 prot_Q6C5Q8 [cytoplasm] + ATP [peroxisome] + coenzyme A [peroxisome] + myristate [peroxisome] => AMP [peroxisome] + diphosphate [peroxisome] + myristoyl-CoA [peroxisome]
   Genes: YALI0E16016g
   Note: Reaction included due to orthology with S. cerevisiae gene

33. fatty-acid--CoA ligase (tetradecanoate) (reversible), EC 6.2.1.3
   27.5638 prot_Q6C5Q8 [cytoplasm] + AMP [peroxisome] + diphosphate [peroxisome] + myristoyl-CoA [peroxisome] => ATP [peroxisome] + coenzyme A [peroxisome] + myristate [peroxisome]
   Genes: YALI0E16016g
   Note: Reaction included due to orthology with S. cerevisiae gene

34. fatty-acid--CoA ligase (dodecanoate), ER membrane, EC 6.2.1.3
   0.824184 prot_Q6C8Q3 [cytoplasm] + coenzyme A [endoplasmic reticulum membrane] + ATP [endoplasmic reticulum membrane] + laurate [endoplasmic reticulum membrane] => lauroyl-CoA [endoplasmic reticulum membrane] + AMP [endoplasmic reticulum membrane] + diphosphate [endoplasmic reticulum membrane]
   Genes: YALI0D17864g
   Evidence: PMID 22345606
   Note: Reaction included due to orthology and bidirectional BLAST with S. cerevisiae gene, added by getModelFromHomology

35. fatty-acid--CoA ligase (dodecanoate), ER membrane (reversible), EC 6.2.1.3
   1.40522 prot_Q6C8Q3 [cytoplasm] + lauroyl-CoA [endoplasmic reticulum membrane] + AMP [endoplasmic reticulum membrane] + diphosphate [endoplasmic reticulum membrane] => coenzyme A [endoplasmic reticulum membrane] + ATP [endoplasmic reticulum membrane] + laurate [endoplasmic reticulum membrane]
   Genes: YALI0D17864g
   Evidence: PMID 22345606
   Note: Reaction included due to orthology and bidirectional BLAST with S. cerevisiae gene, added by getModelFromHomology

36. fatty-acid--CoA ligase (tetradecanoate), ER membrane, EC 6.2.1.3
   0.824184 prot_Q6C8Q3 [cytoplasm] + coenzyme A [endoplasmic reticulum membrane] + ATP [endoplasmic reticulum membrane] + myristate [endoplasmic reticulum membrane] => myristoyl-CoA [endoplasmic reticulum membrane] + AMP [endoplasmic reticulum membrane] + diphosphate [endoplasmic reticulum membrane]
   Genes: YALI0D17864g
   Evidence: PMID 22345606
   Note: Reaction included due to orthology and bidirectional BLAST with S. cerevisiae gene, added by getModelFromHomology

37. fatty-acid--CoA ligase (tetradecanoate), ER membrane (reversible), EC 6.2.1.3
   1.41703 prot_Q6C8Q3 [cytoplasm] + myristoyl-CoA [endoplasmic reticulum membrane] + AMP [endoplasmic reticulum membrane] + diphosphate [endoplasmic reticulum membrane] => coenzyme A [endoplasmic reticulum membrane] + ATP [endoplasmic reticulum membrane] + myristate [endoplasmic reticulum membrane]
   Genes: YALI0D17864g
   Evidence: PMID 22345606
   Note: Reaction included due to orthology and bidirectional BLAST with S. cerevisiae gene, added by getModelFromHomology

38. fatty-acid--CoA ligase (hexadecanoate), ER membrane, EC 6.2.1.3
   0.824184 prot_Q6C8Q3 [cytoplasm] + coenzyme A [endoplasmic reticulum membrane] + ATP [endoplasmic reticulum membrane] + palmitate [endoplasmic reticulum membrane] => palmitoyl-CoA [endoplasmic reticulum membrane] + AMP [endoplasmic reticulum membrane] + diphosphate [endoplasmic reticulum membrane]
   Genes: YALI0D17864g
   Evidence: PMID 22345606
   Note: Reaction included due to orthology and bidirectional BLAST with S. cerevisiae gene, added by getModelFromHomology

39. fatty-acid--CoA ligase (hexadecanoate), ER membrane (reversible), EC 6.2.1.3
   1.42786 prot_Q6C8Q3 [cytoplasm] + palmitoyl-CoA [endoplasmic reticulum membrane] + AMP [endoplasmic reticulum membrane] + diphosphate [endoplasmic reticulum membrane] => coenzyme A [endoplasmic reticulum membrane] + ATP [endoplasmic reticulum membrane] + palmitate [endoplasmic reticulum membrane]
   Genes: YALI0D17864g
   Evidence: PMID 22345606
   Note: Reaction included due to orthology and bidirectional BLAST with S. cerevisiae gene, added by getModelFromHomology

40. fatty-acid--CoA ligase (hexadecenoate), ER membrane, EC 6.2.1.3
   0.824184 prot_Q6C8Q3 [cytoplasm] + coenzyme A [endoplasmic reticulum membrane] + ATP [endoplasmic reticulum membrane] + palmitoleate [endoplasmic reticulum membrane] => palmitoleoyl-CoA [endoplasmic reticulum membrane] + AMP [endoplasmic reticulum membrane] + diphosphate [endoplasmic reticulum membrane]
   Genes: YALI0D17864g
   Evidence: PMID 22345606
   Note: Reaction included due to orthology and bidirectional BLAST with S. cerevisiae gene, added by getModelFromHomology

41. fatty-acid--CoA ligase (hexadecenoate), ER membrane (reversible), EC 6.2.1.3
   1.45744 prot_Q6C8Q3 [cytoplasm] + palmitoleoyl-CoA [endoplasmic reticulum membrane] + AMP [endoplasmic reticulum membrane] + diphosphate [endoplasmic reticulum membrane] => coenzyme A [endoplasmic reticulum membrane] + ATP [endoplasmic reticulum membrane] + palmitoleate [endoplasmic reticulum membrane]
   Genes: YALI0D17864g
   Evidence: PMID 22345606
   Note: Reaction included due to orthology and bidirectional BLAST with S. cerevisiae gene, added by getModelFromHomology

42. fatty-acid--CoA ligase (octadecanoate), ER membrane, EC 6.2.1.3
   0.824184 prot_Q6C8Q3 [cytoplasm] + coenzyme A [endoplasmic reticulum membrane] + ATP [endoplasmic reticulum membrane] + stearate [endoplasmic reticulum membrane] => stearoyl-CoA [endoplasmic reticulum membrane] + AMP [endoplasmic reticulum membrane] + diphosphate [endoplasmic reticulum membrane]
   Genes: YALI0D17864g
   Evidence: PMID 22345606
   Note: Reaction included due to orthology and bidirectional BLAST with S. cerevisiae gene, added by getModelFromHomology

43. fatty-acid--CoA ligase (octadecanoate), ER membrane (reversible), EC 6.2.1.3
   1.43416 prot_Q6C8Q3 [cytoplasm] + stearoyl-CoA [endoplasmic reticulum membrane] + AMP [endoplasmic reticulum membrane] + diphosphate [endoplasmic reticulum membrane] => coenzyme A [endoplasmic reticulum membrane] + ATP [endoplasmic reticulum membrane] + stearate [endoplasmic reticulum membrane]
   Genes: YALI0D17864g
   Evidence: PMID 22345606
   Note: Reaction included due to orthology and bidirectional BLAST with S. cerevisiae gene, added by getModelFromHomology

44. fatty-acid--CoA ligase (octadecenoate), ER membrane, EC 6.2.1.3
   0.824184 prot_Q6C8Q3 [cytoplasm] + coenzyme A [endoplasmic reticulum membrane] + ATP [endoplasmic reticulum membrane] + oleate [endoplasmic reticulum membrane] => oleoyl-CoA [endoplasmic reticulum membrane] + AMP [endoplasmic reticulum membrane] + diphosphate [endoplasmic reticulum membrane]
   Genes: YALI0D17864g
   Evidence: PMID 22345606
   Note: Reaction included due to orthology and bidirectional BLAST with S. cerevisiae gene, added by getModelFromHomology

45. fatty-acid--CoA ligase (octadecenoate), ER membrane (reversible), EC 6.2.1.3
   1.47634 prot_Q6C8Q3 [cytoplasm] + oleoyl-CoA [endoplasmic reticulum membrane] + AMP [endoplasmic reticulum membrane] + diphosphate [endoplasmic reticulum membrane] => coenzyme A [endoplasmic reticulum membrane] + ATP [endoplasmic reticulum membrane] + oleate [endoplasmic reticulum membrane]
   Genes: YALI0D17864g
   Evidence: PMID 22345606
   Note: Reaction included due to orthology and bidirectional BLAST with S. cerevisiae gene, added by getModelFromHomology

46. fatty-acid--CoA ligase (dodecanoate), lipid particle, EC 6.2.1.3
   0.824184 prot_Q6C8Q3 [cytoplasm] + coenzyme A [lipid particle] + ATP [lipid particle] + laurate [lipid particle] => diphosphate [lipid particle] + AMP [lipid particle] + lauroyl-CoA [lipid particle]
   Genes: YALI0D17864g
   Evidence: PMID 22345606
   Note: Reaction included due to orthology and bidirectional BLAST with S. cerevisiae gene, added by getModelFromHomology

47. fatty-acid--CoA ligase (dodecanoate), lipid particle (reversible), EC 6.2.1.3
   1.40522 prot_Q6C8Q3 [cytoplasm] + diphosphate [lipid particle] + AMP [lipid particle] + lauroyl-CoA [lipid particle] => coenzyme A [lipid particle] + ATP [lipid particle] + laurate [lipid particle]
   Genes: YALI0D17864g
   Evidence: PMID 22345606
   Note: Reaction included due to orthology and bidirectional BLAST with S. cerevisiae gene, added by getModelFromHomology

48. fatty-acid--CoA ligase (tetradecanoate), lipid particle, EC 6.2.1.3
   0.824184 prot_Q6C8Q3 [cytoplasm] + coenzyme A [lipid particle] + ATP [lipid particle] + myristate [lipid particle] => diphosphate [lipid particle] + AMP [lipid particle] + myristoyl-CoA [lipid particle]
   Genes: YALI0D17864g
   Evidence: PMID 22345606
   Note: Reaction included due to orthology and bidirectional BLAST with S. cerevisiae gene, added by getModelFromHomology

49. fatty-acid--CoA ligase (tetradecanoate), lipid particle (reversible), EC 6.2.1.3
   1.41703 prot_Q6C8Q3 [cytoplasm] + diphosphate [lipid particle] + AMP [lipid particle] + myristoyl-CoA [lipid particle] => coenzyme A [lipid particle] + ATP [lipid particle] + myristate [lipid particle]
   Genes: YALI0D17864g
   Evidence: PMID 22345606
   Note: Reaction included due to orthology and bidirectional BLAST with S. cerevisiae gene, added by getModelFromHomology

50. fatty-acid--CoA ligase (hexadecanoate), lipid particle, EC 6.2.1.3
   0.824184 prot_Q6C8Q3 [cytoplasm] + coenzyme A [lipid particle] + ATP [lipid particle] + palmitate [lipid particle] => diphosphate [lipid particle] + AMP [lipid particle] + palmitoyl-CoA [lipid particle]
   Genes: YALI0D17864g
   Evidence: PMID 22345606
   Note: Reaction included due to orthology and bidirectional BLAST with S. cerevisiae gene, added by getModelFromHomology

51. fatty-acid--CoA ligase (hexadecanoate), lipid particle (reversible), EC 6.2.1.3
   1.42786 prot_Q6C8Q3 [cytoplasm] + diphosphate [lipid particle] + AMP [lipid particle] + palmitoyl-CoA [lipid particle] => coenzyme A [lipid particle] + ATP [lipid particle] + palmitate [lipid particle]
   Genes: YALI0D17864g
   Evidence: PMID 22345606
   Note: Reaction included due to orthology and bidirectional BLAST with S. cerevisiae gene, added by getModelFromHomology

52. fatty-acid--CoA ligase (hexadecenoate), lipid particle, EC 6.2.1.3
   0.824184 prot_Q6C8Q3 [cytoplasm] + coenzyme A [lipid particle] + ATP [lipid particle] + palmitoleate [lipid particle] => diphosphate [lipid particle] + AMP [lipid particle] + palmitoleoyl-CoA [lipid particle]
   Genes: YALI0D17864g
   Evidence: PMID 22345606
   Note: Reaction included due to orthology and bidirectional BLAST with S. cerevisiae gene, added by getModelFromHomology

53. fatty-acid--CoA ligase (hexadecenoate), lipid particle (reversible), EC 6.2.1.3
   1.45744 prot_Q6C8Q3 [cytoplasm] + diphosphate [lipid particle] + AMP [lipid particle] + palmitoleoyl-CoA [lipid particle] => coenzyme A [lipid particle] + ATP [lipid particle] + palmitoleate [lipid particle]
   Genes: YALI0D17864g
   Evidence: PMID 22345606
   Note: Reaction included due to orthology and bidirectional BLAST with S. cerevisiae gene, added by getModelFromHomology

54. fatty-acid--CoA ligase (octadecanoate), lipid particle, EC 6.2.1.3
   0.824184 prot_Q6C8Q3 [cytoplasm] + coenzyme A [lipid particle] + ATP [lipid particle] + stearate [lipid particle] => diphosphate [lipid particle] + AMP [lipid particle] + stearoyl-CoA [lipid particle]
   Genes: YALI0D17864g
   Evidence: PMID 22345606
   Note: Reaction included due to orthology and bidirectional BLAST with S. cerevisiae gene, added by getModelFromHomology

55. fatty-acid--CoA ligase (octadecanoate), lipid particle (reversible), EC 6.2.1.3
   1.43416 prot_Q6C8Q3 [cytoplasm] + diphosphate [lipid particle] + AMP [lipid particle] + stearoyl-CoA [lipid particle] => coenzyme A [lipid particle] + ATP [lipid particle] + stearate [lipid particle]
   Genes: YALI0D17864g
   Evidence: PMID 22345606
   Note: Reaction included due to orthology and bidirectional BLAST with S. cerevisiae gene, added by getModelFromHomology

56. fatty-acid--CoA ligase (octadecenoate), lipid particle, EC 6.2.1.3
   0.824184 prot_Q6C8Q3 [cytoplasm] + coenzyme A [lipid particle] + ATP [lipid particle] + oleate [lipid particle] => diphosphate [lipid particle] + AMP [lipid particle] + oleoyl-CoA [lipid particle]
   Genes: YALI0D17864g
   Evidence: PMID 22345606
   Note: Reaction included due to orthology and bidirectional BLAST with S. cerevisiae gene, added by getModelFromHomology

57. fatty-acid--CoA ligase (octadecenoate), lipid particle (reversible), EC 6.2.1.3
   1.47634 prot_Q6C8Q3 [cytoplasm] + diphosphate [lipid particle] + AMP [lipid particle] + oleoyl-CoA [lipid particle] => coenzyme A [lipid particle] + ATP [lipid particle] + oleate [lipid particle]
   Genes: YALI0D17864g
   Evidence: PMID 22345606
   Note: Reaction included due to orthology and bidirectional BLAST with S. cerevisiae gene, added by getModelFromHomology

58. fatty-acid--CoA ligase (arachidate), cell envelope, EC 6.2.1.3
   0.824184 prot_Q6C8Q3 [cytoplasm] + ATP [cell envelope] + coenzyme A [cell envelope] + arachidate [cell envelope] => AMP [cell envelope] + diphosphate [cell envelope] + icosanoyl-CoA [cell envelope]
   Genes: YALI0D17864g
   Evidence: PMID 22345606
   Note: Reaction included due to orthology and bidirectional BLAST with S. cerevisiae gene, added by getModelFromHomology

59. fatty-acid--CoA ligase (arachidate), cell envelope (reversible), EC 6.2.1.3
   1.43957 prot_Q6C8Q3 [cytoplasm] + AMP [cell envelope] + diphosphate [cell envelope] + icosanoyl-CoA [cell envelope] => ATP [cell envelope] + coenzyme A [cell envelope] + arachidate [cell envelope]
   Genes: YALI0D17864g
   Evidence: PMID 22345606
   Note: Reaction included due to orthology and bidirectional BLAST with S. cerevisiae gene, added by getModelFromHomology

60. fatty-acid--CoA ligase (behenate), cell envelope, EC 6.2.1.3
   0.824184 prot_Q6C8Q3 [cytoplasm] + ATP [cell envelope] + coenzyme A [cell envelope] + behenate [cell envelope] => AMP [cell envelope] + diphosphate [cell envelope] + docosanoyl-CoA [cell envelope]
   Genes: YALI0D17864g
   Evidence: PMID 22345606
   Note: Reaction included due to orthology and bidirectional BLAST with S. cerevisiae gene, added by getModelFromHomology

61. fatty-acid--CoA ligase (behenate), cell envelope (reversible), EC 6.2.1.3
   1.44702 prot_Q6C8Q3 [cytoplasm] + AMP [cell envelope] + diphosphate [cell envelope] + docosanoyl-CoA [cell envelope] => ATP [cell envelope] + coenzyme A [cell envelope] + behenate [cell envelope]
   Genes: YALI0D17864g
   Evidence: PMID 22345606
   Note: Reaction included due to orthology and bidirectional BLAST with S. cerevisiae gene, added by getModelFromHomology

62. fatty-acid--CoA ligase (lignoceric acid), cell envelope, EC 6.2.1.3
   0.824184 prot_Q6C8Q3 [cytoplasm] + ATP [cell envelope] + coenzyme A [cell envelope] + lignoceric acid [cell envelope] => AMP [cell envelope] + diphosphate [cell envelope] + tetracosanoyl-CoA [cell envelope]
   Genes: YALI0D17864g
   Evidence: PMID 22345606
   Note: Reaction included due to orthology and bidirectional BLAST with S. cerevisiae gene, added by getModelFromHomology

63. fatty-acid--CoA ligase (lignoceric acid), cell envelope (reversible), EC 6.2.1.3
   1.4815 prot_Q6C8Q3 [cytoplasm] + AMP [cell envelope] + diphosphate [cell envelope] + tetracosanoyl-CoA [cell envelope] => ATP [cell envelope] + coenzyme A [cell envelope] + lignoceric acid [cell envelope]
   Genes: YALI0D17864g
   Evidence: PMID 22345606
   Note: Reaction included due to orthology and bidirectional BLAST with S. cerevisiae gene, added by getModelFromHomology

64. fatty-acid--CoA ligase (cerotic acid), cell envelope, EC 6.2.1.3
   0.824184 prot_Q6C8Q3 [cytoplasm] + ATP [cell envelope] + coenzyme A [cell envelope] + cerotic acid [cell envelope] => AMP [cell envelope] + diphosphate [cell envelope] + hexacosanoyl-CoA [cell envelope]
   Genes: YALI0D17864g
   Evidence: PMID 22345606
   Note: Reaction included due to orthology and bidirectional BLAST with S. cerevisiae gene, added by getModelFromHomology

65. fatty-acid--CoA ligase (cerotic acid), cell envelope (reversible), EC 6.2.1.3
   1.52043 prot_Q6C8Q3 [cytoplasm] + AMP [cell envelope] + diphosphate [cell envelope] + hexacosanoyl-CoA [cell envelope] => ATP [cell envelope] + coenzyme A [cell envelope] + cerotic acid [cell envelope]
   Genes: YALI0D17864g
   Evidence: PMID 22345606
   Note: Reaction included due to orthology and bidirectional BLAST with S. cerevisiae gene, added by getModelFromHomology